374_genome (pavan-kumar-s/community_modelling): glycolysis III (from glucose)
Organism: an organism or community that the file does not name
42 reactions and 11 genes.

- D-Glucose + ATP => H+ + ADP + D-glucose-6-phosphate in the cytosol. ATP:D-glucose 6-phosphotransferase (EC 2.7.1.1, 2.7.1.2), no gene assigned. KEGG R00299; MetaNetX MNXR100612.
- D-glucose-6-phosphate <=> D-fructose-6-phosphate in the cytosol. D-glucose-6-phosphate aldose-ketose-isomerase (EC 5.3.1.9), encoded by NODE_2_343048_341384. KEGG R00771; MetaNetX MNXR106678.
- ATP + D-fructose-6-phosphate => H+ + ADP + D-fructose-1,6-bisphosphate in the cytosol. ATP:D-fructose-6-phosphate 1-phosphotransferase (EC 2.7.1.11), encoded by NODE_1_194756_193692. KEGG R00756; MetaNetX MNXR106666.
- D-fructose-1,6-bisphosphate <=> Glycerone-phosphate + Glyceraldehyde3-phosphate in the cytosol. D-fructose-1,6-bisphosphate D-glyceraldehyde-3-phosphate-lyase (glycerone-phosphate-forming) (EC 4.1.2.13, 4.1.2.7), encoded by NODE_2_430677_429817. KEGG R01068; MetaNetX MNXR99459.
- Glyceraldehyde3-phosphate <=> Glycerone-phosphate in the cytosol. D-glyceraldehyde-3-phosphate aldose-ketose-isomerase (EC 5.3.1.1), encoded by NODE_2_388238_387531. KEGG R01015; MetaNetX MNXR104918.
- Sedoheptulose 1,7-bisphosphate <=> Glycerone-phosphate + D-Erythrose4-phosphate in the cytosol. Sedoheptulose 1,7-bisphosphate D-glyceraldehyde-3-phosphate-lyase (EC 4.1.2.13, 4.1.2.7), encoded by NODE_2_430677_429817. KEGG R01829; MetaNetX MNXR99461.
- D-fructose-1-phosphate <=> Glycerone-phosphate + D-Glyceraldehyde in the cytosol. D-Fructose 1-phosphate D-glyceraldehyde-3-phosphate-lyase (EC 4.1.2.13, 4.1.2.7), encoded by NODE_2_430677_429817. KEGG R02568; MetaNetX MNXR99460.
- 1,6-di-O-phosphonato-beta-D-fructofuranose <=> Glycerone-phosphate + Glyceraldehyde3-phosphate in the cytosol. beta-D-fructose-1,6-bisphosphate D-glyceraldehyde-3-phosphate-lyase (glycerone-phosphate-forming) (EC 4.1.2.13, 4.1.2.7), encoded by NODE_2_430677_429817.
- Phosphate + NAD + Glyceraldehyde3-phosphate <=> H+ + NADH + 1,3-Bisphospho-D-glycerate in the cytosol. D-Glyceraldehyde-3-phosphate:NAD+ oxidoreductase(phosphorylating) (EC 1.2.1.12), encoded by NODE_2_390593_389577. KEGG R01061; MetaNetX MNXR100040.
- ATP + 3-Phosphoglycerate <=> ADP + 1,3-Bisphospho-D-glycerate in the cytosol. ATP:3-phospho-D-glycerate 1-phosphotransferase (EC 2.7.2.3), encoded by NODE_2_389421_388243. KEGG R01512; MetaNetX MNXR102538.
- CTP + D-fructose-6-phosphate => H+ + CDP + D-fructose-1,6-bisphosphate in the cytosol. CTP:D-fructose-6-phosphate 1-phosphotransferase (EC 2.7.1.11), encoded by NODE_1_194756_193692. KEGG R00767; MetaNetX MNXR106674.
- H+ + Phosphoenolpyruvate + CDP => Pyruvate + CTP in the cytosol. CTP:pyruvate 2-O-phosphotransferase (EC 2.7.1.40), encoded by NODE_5_44090_45475. KEGG R00572; MetaNetX MNXR103373.
- CTP + Sedoheptulose7-phosphate => H+ + CDP + Sedoheptulose 1,7-bisphosphate in the cytosol. CTP:Sedoheptulose 7-phosphate 1-phosphotransferase (EC 2.7.1.11), encoded by NODE_1_194756_193692.
- CTP + D-Tagatose 6-phosphate => H+ + CDP + D-Tagatose 1,6-biphosphate in the cytosol. CTP:D-Tagatose 6-phosphate 1-phosphotransferase (EC 2.7.1.11), encoded by NODE_1_194756_193692. KEGG R03237; MetaNetX MNXR108039.
- CTP + 6-O-phosphonato-beta-D-fructofuranose => H+ + CDP + 1,6-di-O-phosphonato-beta-D-fructofuranose in the cytosol. CTP:D-fructose-6-phosphate 1-phosphotransferase (EC 2.7.1.11), encoded by NODE_1_194756_193692.
- UTP + D-fructose-6-phosphate => H+ + UDP + D-fructose-1,6-bisphosphate in the cytosol. UTP:D-fructose-6-phosphate 1-phosphotransferase (EC 2.7.1.11), encoded by NODE_1_194756_193692. KEGG R00769; MetaNetX MNXR106676.
- ITP + D-fructose-6-phosphate => H+ + IDP + D-fructose-1,6-bisphosphate in the cytosol. ITP:D-fructose-6-phosphate 1-phosphotransferase (EC 2.7.1.11), encoded by NODE_1_194756_193692. KEGG R00770; MetaNetX MNXR106677.
- H+ + Phosphoenolpyruvate + IDP => Pyruvate + ITP in the cytosol. ITP:pyruvate 2-O-phosphotransferase (EC 2.7.1.40), encoded by NODE_5_44090_45475. KEGG R00724; MetaNetX MNXR103374.
- ITP + Sedoheptulose7-phosphate => H+ + IDP + Sedoheptulose 1,7-bisphosphate in the cytosol. ITP:Sedoheptulose 7-phosphate 1-phosphotransferase (EC 2.7.1.11), encoded by NODE_1_194756_193692.
- ITP + D-Tagatose 6-phosphate => H+ + IDP + D-Tagatose 1,6-biphosphate in the cytosol. ITP:D-Tagatose 6-phosphate 1-phosphotransferase (EC 2.7.1.11), encoded by NODE_1_194756_193692. KEGG R03239; MetaNetX MNXR108041.
- ITP + 6-O-phosphonato-beta-D-fructofuranose => H+ + IDP + 1,6-di-O-phosphonato-beta-D-fructofuranose in the cytosol. ITP:D-fructose-6-phosphate 1-phosphotransferase (EC 2.7.1.11), encoded by NODE_1_194756_193692.
- beta-D-Glucose 6-phosphate <=> D-fructose-6-phosphate in the cytosol. beta-D-Glucose 6-phosphate ketol-isomerase (EC 5.3.1.9), encoded by NODE_2_343048_341384.
- D-glucose-6-phosphate <=> beta-D-Glucose 6-phosphate in the cytosol. alpha-D-Glucose 6-phosphate ketol-isomerase (EC 5.3.1.9), encoded by NODE_2_343048_341384.
- 2-Phospho-D-glycerate <=> H2O + Phosphoenolpyruvate in the cytosol. 2-phospho-D-glycerate hydro-lyase (phosphoenolpyruvate-forming) (EC 4.2.1.11), encoded by NODE_1_51700_52986. KEGG R00658; MetaNetX MNXR97932.
- H+ + ADP + Phosphoenolpyruvate => ATP + Pyruvate in the cytosol. ATP:pyruvate 2-O-phosphotransferase (EC 2.7.1.40), encoded by NODE_5_44090_45475. KEGG R00200; MetaNetX MNXR103371.
- H+ + Phosphoenolpyruvate + GDP => Pyruvate + GTP in the cytosol. GTP:pyruvate 2-O-phosphotransferase (EC 2.7.1.40), encoded by NODE_5_44090_45475. KEGG R00430; MetaNetX MNXR100460.
- H+ + UDP + Phosphoenolpyruvate => Pyruvate + UTP in the cytosol. UTP:pyruvate 2-O-phosphotransferase (EC 2.7.1.40), encoded by NODE_5_44090_45475. KEGG R00659; MetaNetX MNXR103372.
- UTP + Sedoheptulose7-phosphate => H+ + UDP + Sedoheptulose 1,7-bisphosphate in the cytosol. UTP:Sedoheptulose 7-phosphate 1-phosphotransferase (EC 2.7.1.11), encoded by NODE_1_194756_193692.
- UTP + D-Tagatose 6-phosphate => H+ + UDP + D-Tagatose 1,6-biphosphate in the cytosol. UTP:D-Tagatose 6-phosphate 1-phosphotransferase (EC 2.7.1.11), encoded by NODE_1_194756_193692. KEGG R03238; MetaNetX MNXR108040.
- UTP + 6-O-phosphonato-beta-D-fructofuranose => H+ + UDP + 1,6-di-O-phosphonato-beta-D-fructofuranose in the cytosol. UTP:D-fructose-6-phosphate 1-phosphotransferase (EC 2.7.1.11), encoded by NODE_1_194756_193692.
- H+ + Phosphoenolpyruvate + dADP => Pyruvate + dATP in the cytosol. dATP:pyruvate 2-O-phosphotransferase (EC 2.7.1.40), encoded by NODE_5_44090_45475. KEGG R01138; MetaNetX MNXR97145.
- H+ + Phosphoenolpyruvate + dGDP => Pyruvate + dGTP in the cytosol. dGTP:pyruvate 2-O-phosphotransferase (EC 2.7.1.40), encoded by NODE_5_44090_45475. KEGG R01858; MetaNetX MNXR95613.
- H+ + Phosphoenolpyruvate + NDP => Pyruvate + NTP in the cytosol. NTP:pyruvate O2-phosphotransferase (EC 2.7.1.40), encoded by NODE_5_44090_45475. KEGG R02320; MetaNetX MNXR107441.
- H2O + DPG => 2 H+ + Phosphate + 3-Phosphoglycerate in the cytosol. 2,3-bisphospho-D-glycerate 2-phosphohydrolase (EC 5.4.2.11, 3.1.3.13), no gene assigned.
- 2-Phospho-D-glycerate <=> 3-Phosphoglycerate in the cytosol. 2-Phospho-D-glycerate 2,3-phosphomutase (EC 5.4.2.12), encoded by NODE_2_387471_385933. KEGG R01518; MetaNetX MNXR102547.
- beta-D-Glucose + ATP => H+ + ADP + beta-D-Glucose 6-phosphate in the cytosol. ATP:beta-D-glucose 6-phosphotransferase (EC 2.7.1.1, 2.7.1.2), no gene assigned. KEGG R01600; MetaNetX MNXR107081.
- ATP + Sedoheptulose7-phosphate => H+ + ADP + Sedoheptulose 1,7-bisphosphate in the cytosol. ATP:Sedoheptulose 7-phosphate 1-phosphotransferase (EC 2.7.1.11), encoded by NODE_1_194756_193692. KEGG R01843; MetaNetX MNXR102510.
- ATP + D-Tagatose 6-phosphate => H+ + ADP + D-Tagatose 1,6-biphosphate in the cytosol. ATP:D-tagatose-6-phosphate 1-phosphotransferase (EC 2.7.1.11), encoded by NODE_1_194756_193692 or NODE_1_137879_138811 or NODE_1_118318_119250. KEGG R03236; MetaNetX MNXR102509.
- 3-Phospho-D-erythronate <=> H2O + Phosphoenol-4-deoxy-3-tetrulosonate in the cytosol. 3-Phospho-D-erythronate hydro-lyase (EC 4.2.1.11), encoded by NODE_1_51700_52986. KEGG R04206; MetaNetX MNXR108733.
- ATP + ALPHA-D-GLUCOSE => H+ + ADP + 6-O-phosphonato-alpha-D-glucopyranose in the cytosol. ATP:alpha-D-glucose 6-phosphotransferase (EC 2.7.1.1, 2.7.1.2), no gene assigned.
- 6-O-phosphonato-alpha-D-glucopyranose <=> 6-O-phosphonato-beta-D-fructofuranose in the cytosol. alpha-D-Glucose 6-phosphate ketol-isomerase (EC 5.3.1.9), encoded by NODE_2_343048_341384.
- ATP + 6-O-phosphonato-beta-D-fructofuranose => H+ + ADP + 1,6-di-O-phosphonato-beta-D-fructofuranose in the cytosol. ATP:D-fructose-6-phosphate 1-phosphotransferase (EC 2.7.1.11), encoded by NODE_1_194756_193692.

Genes: NODE_5_44090_45475, NODE_1_51700_52986, NODE_1_194756_193692, NODE_2_343048_341384, NODE_2_388238_387531, NODE_2_390593_389577, NODE_2_430677_429817, NODE_2_389421_388243, NODE_2_387471_385933, NODE_1_137879_138811, NODE_1_118318_119250